Valine, leucine, and isoleucine metabolism in Acinetobacter baumannii ABNIH25
Subsystem of AGORA2 Acinetobacter baumannii ABNIH25, a genome-scale metabolic model of Acinetobacter baumannii ABNIH25, version 2.01. It holds 36 reactions and 46 genes.

- (S)-3-Hydroxyisobutyryl-CoA + H2O → 3-hydroxy-2-methylpropanoate + CoA + H+ in the cytosol. 3-hydroxyisobutyryl-CoA hydrolase (EC 3.1.2.4), encoded by ABNIH25_RS29750 or ABNIH25_RS33500.
- 3-hydroxy-2-methylpropanoate + NAD+ → 2-methyl-3-oxopropanoate + H+ + NADH in the cytosol. 3 hydroxyisobutyrate dehydrogenase (EC 1.1.1.31), encoded by ABNIH25_RS29770 or (ABNIH25_RS32135 or ABNIH25_RS34590 or ABNIH25_RS22820 or ABNIH25_RS35225 or ABNIH25_RS28545).
- 2-methyl-3-oxopropanoate + CoA + NAD+ → CO2 + NADH + Propanoyl-CoA in the cytosol. methylmalonate-semialdehyde dehydrogenase (EC 1.2.1.27), encoded by ABNIH25_RS29775 or ABNIH25_RS37090 or ABNIH25_RS23240.
- 2 isobutyryl-CoA(4-) + O2 → 2 2-Methylprop-2-enoyl-CoA + 2 H2O in the cytosol. acyl-CoA dehydrogenase (Isobutiryl-CoA) (EC 1.3.8.1), encoded by ABNIH25_RS34625 or ABNIH25_RS29760 or ABNIH25_RS22815 or ABNIH25_RS21145 or ABNIH25_RS34575.
- FAD + isobutyryl-CoA(4-) ⇌ 2-Methylprop-2-enoyl-CoA + FADH2 in the cytosol. 2-Methylpropanoyl-coa[c]:(acceptor) 2,3-oxidoreductase (EC 1.3.8.1, 1.3.8.7, 1.3.99.12), encoded by ABNIH25_RS33035.
- (R)-2,3-Dihydroxy-3-methylbutanoate → 3-methyl-2-oxobutanoate + H2O in the cytosol. dihydroxy-acid dehydratase (2,3-dihydroxy-3-methylbutanoate) (EC 4.2.1.9), encoded by 1224165.3.909.peg.
- 3-Carboxy-3-hydroxy-4-methylpentanoate + CoA + H+ ⇌ 3-methyl-2-oxobutanoate + Acetyl-CoA + H2O in the cytosol. 3-methyl-2-oxobutanoate synthase (EC 2.3.3.13, 4.1.3.12), encoded by 1224165.3.2365.peg.
- 2-Oxoglutarate + L-valine ⇌ 3-methyl-2-oxobutanoate + L-glutamate in the cytosol. Valine Transaminase (EC 2.6.1.42, 2.6.1.6), encoded by 1224165.3.1724_18.peg.
- 2-Oxoglutarate + L-isoleucine ⇌ 3-methyl-2-oxopentanoate + L-glutamate in the cytosol. Isoleucine Transaminase (EC 2.6.1.42), encoded by 1224165.3.1724_18.peg.
- 3-methyl-2-oxopentanoate + CoA + NAD+ → 2-methylbutanoyl-CoA(4-) + CO2 + NADH in the cytosol. 2-oxoisovalerate dehydrogenase (acylating; 3-methyl-2-oxopentanoate) (EC 1.2.1.25), no gene assigned.
- 2-methylbutanoyl-CoA(4-) + FAD ⇌ 2-methylcrotonoyl-CoA(4-) + FADH2 in the cytosol. (S)-2-methylbutanoyl-coa[c]:acceptor 2,3-oxidoreductase (EC 1.3.8.1, 1.3.8.7, 1.3.99.12), encoded by ABNIH25_RS33035.
- 2 2-methylbutanoyl-CoA(4-) + O2 → 2 2-methylcrotonoyl-CoA(4-) + 2 H2O in the cytosol. (S)-2-methylbutanoyl-CoA:oxygen 2,3-oxidoreductase (EC 1.3.8.1), encoded by (ABNIH25_RS24545 or ABNIH25_RS23735 or ABNIH25_RS21320 or ABNIH25_RS29430 or ABNIH25_RS29720 or ABNIH25_RS23455) or (ABNIH25_RS22815 or ABNIH25_RS29760 or ABNIH25_RS34575 or ABNIH25_RS21145 or ABNIH25_RS34625).
- 2-Oxoglutarate + L-leucine ⇌ 4-methyl-2-oxopentanoate + L-glutamate in the cytosol. Leucine Transaminase (EC 2.6.1.42, 2.6.1.6, 2.6.1.67), encoded by 1224165.3.1724_18.peg.
- 4-methyl-2-oxopentanoate + CoA + NAD+ ⇌ CO2 + Isovaleryl-CoA + NADH in the cytosol. 2-oxoisovalerate dehydrogenase (acylating; 4-methyl-2-oxopentaoate) (EC 1.2.1.25), no gene assigned.
- FAD + Isovaleryl-CoA ⇌ 3-methylbut-2-enoyl-CoA(4-) + FADH2 in the cytosol. 3-Methylbutanoyl-CoA:(acceptor) 2,3-oxidoreductase (EC 1.3.8.4), encoded by ABNIH25_RS34500.
- 3-methylbut-2-enoyl-CoA(4-) + ATP + Bicarbonate ⇌ trans-3-methylglutaconyl-CoA(5-) + ADP + H+ + phosphate in the cytosol. Methylcrotonyl-CoA carboxylase (EC 6.4.1.4), encoded by ABNIH25_RS34515 or (unknown gene and ABNIH25_RS34505).
- Hydroxymethylglutaryl-CoA ⇌ trans-3-methylglutaconyl-CoA(5-) + H2O in the cytosol. (S)-3-Hydroxy-3-methylglutaryl-CoA hydro-lyase (EC 4.2.1.18), encoded by ABNIH25_RS34510.
- D-erythro-3-Methylmalate + NAD+ → 2-Oxobutanoate + CO2 + NADH in the cytosol. (2R,3S)-3-methylmalate:NAD+ oxidoreductase, encoded by 1224165.3.2422.peg.
- 2-Oxobutanoate + Hydroxy ethyl Thiamin diphosphate ⇌ (S)-2-Aceto-2-hydroxybutanoate + Thiamine diphosphate in the cytosol. (S)-2-Aceto-2-hydroxybutanoate pyruvate-lyase (carboxylating) (EC 2.2.1.6), encoded by 1224165.3.2295_7.peg or 1224165.3.2296_6.peg.
- (S)-2-Aceto-2-hydroxybutanoate ⇌ (R)-3-Hydroxy-3-methyl-2-oxopentanoate in the cytosol. (S)-2-Aceto-2-hydroxybutanoate isomerase (EC 1.1.1.86, 5.4.99.3), encoded by ABNIH25_RS30975.
- (R)-2,3-Dihydroxy-3-methylpentanoate + NADP+ ⇌ (R)-3-Hydroxy-3-methyl-2-oxopentanoate + H+ + NADPH in the cytosol. (R)-2,3-Dihydroxy-3-methylpentanoate:NADP+ oxidoreductase (EC 1.1.1.86), encoded by ABNIH25_RS30975.
- (S)-2-Aceto-2-hydroxybutanoate + H+ + NADPH ⇌ (R)-2,3-Dihydroxy-3-methylpentanoate + NADP+ in the cytosol. ketol-acid reductoisomerase (2-Acetolactate) (EC 1.1.1.86), encoded by 1224165.3.2294.peg.
- (R)-2,3-Dihydroxy-3-methylpentanoate → 3-methyl-2-oxopentanoate + H2O in the cytosol. Dihydroxy-acid dehydratase (2,3-dihydroxy-3-methylpentanoate) (EC 4.2.1.9), encoded by 1224165.3.909.peg.
- H+ + Pyruvate + Thiamine diphosphate → CO2 + Hydroxy ethyl Thiamin diphosphate in the cytosol. pyruvatethiamin diphosphate acetaldehydetransferase (EC 2.2.1.6), encoded by ABNIH25_RS36900 or (ABNIH25_RS30980 and ABNIH25_RS30985) or ABNIH25_RS30325.
- (S)-2-Acetolactate + Thiamine diphosphate ⇌ Hydroxy ethyl Thiamin diphosphate + Pyruvate in the cytosol. 2-Acetolactate pyruvate-lyase (carboxylating) (EC 2.2.1.6), encoded by 1224165.3.2295_7.peg or 1224165.3.2296_6.peg.
- S-Acetyldihydrolipoamide + Thiamine diphosphate → Hydroxy ethyl Thiamin diphosphate + lipoamide in the cytosol. Lipoamide synthase (EC 1.2.4.1), encoded by ABNIH25_RS30325.
- 3-Carboxy-2-hydroxy-4-methylpentanoate + NAD+ ⇌ 3-Carboxy-4-methyl-2-oxopentanoate + H+ + NADH in the cytosol. 3-isopropylmalate dehydrogenase (EC 1.1.1.85), encoded by 1224165.3.2422.peg.
- 3-Carboxy-4-methyl-2-oxopentanoate + H+ → 4-methyl-2-oxopentanoate + CO2 in the cytosol. 2-Oxo-4-methyl-3-carboxypentanoate decarboxylation (EC 1.1.1.85), no gene assigned.
- 3-Carboxy-2-hydroxy-4-methylpentanoate ⇌ 2-Isopropylmaleate + H2O in the cytosol. 3-isopropylmalate dehydratase (EC 4.2.1.33), encoded by 1224165.3.2424_16.peg or 1224165.3.2425_15.peg.
- 2-Isopropylmaleate + H2O ⇌ 3-Carboxy-3-hydroxy-4-methylpentanoate in the cytosol. 2-isopropylmalate hydratase (EC 4.2.1.33), encoded by 1224165.3.2424_16.peg or 1224165.3.2425_15.peg.
- (R)-2,3-Dihydroxy-3-methylbutanoate + NADP+ ⇌ (S)-2-Acetolactate + H+ + NADPH in the cytosol. ketol-acid reductoisomerase (2,3-dihydroxy-3-methylbutanoate) (EC 1.1.1.86), encoded by 1224165.3.2294.peg.
- (S)-2-Acetolactate ⇌ 2-Oxo-3-hydroxyisovalerate in the cytosol. (S)-2-Acetolactate isomerase (EC 5.4.99.3, 1.1.1.86), encoded by 1224165.3.2294.peg.
- (R)-2,3-Dihydroxy-3-methylbutanoate + NADP+ ⇌ 2-Oxo-3-hydroxyisovalerate + H+ + NADPH in the cytosol. ketol-acid reductoisomerase (2,3-dihydroxy-3-methylbutanoate) (EC 1.1.1.86), encoded by 1224165.3.2294.peg.
- 2-methylacetoacetyl-CoA(4-) + CoA → Acetyl-CoA + Propanoyl-CoA in the cytosol. 2-Methylacetyl-CoA thiolase (EC 2.3.1.16), encoded by ABNIH25_RS28595 or ABNIH25_RS28550 or ABNIH25_RS22385 or ABNIH25_RS32140 or ABNIH25_RS20315.
- CoA + 3-oxopropanoate + NAD+ → Acetyl-CoA + CO2 + NADH in the cytosol. methylmalonate-semialdehyde dehydrogenase (malonic semialdehyde) (EC 1.2.1.27), encoded by ABNIH25_RS23240 or ABNIH25_RS29775 or ABNIH25_RS37090.
- Acetoacetate + Succinyl-CoA → Acetoacetyl-CoA + Succinate in the cytosol. 3-oxoacid CoA-transferase (Succinyl-CoA: acetoacetate) (EC 2.8.3.5), no gene assigned.